Vitamin B12 metabolism in Mobiluncus curtisii ATCC 43063
Subsystem of AGORA 1.03 Mobiluncus curtisii ATCC 43063, a genome-scale metabolic model of Mobiluncus curtisii ATCC 43063. It holds 7 reactions and 1 gene.

1. Cobinamide adenyltransferase (CBIAT), EC 2.5.1.17
   ATP + Cobinamide + H+ ⇌ Adenosyl cobinamide + triphosphate(5-)  (cytosol)
   Genes: unknown gene

2. Adenosyl cobinamide kinase (ADOCBIK), EC 2.7.1.156
   Adenosyl cobinamide + ATP → Adenosyl cobinamide phosphate + ADP + H+  (cytosol)
   Genes: unknown gene

3. Adenosyl cobinamide phosphate guanyltransferase (ACBIPGT), EC 2.7.7.62
   Adenosyl cobinamide phosphate + GTP + H+ → Adenosine-GDP-cobinamide + Diphosphate  (cytosol)
   Genes: unknown gene

4. Adenosylcobalamin 5-phosphate synthase (ADOCBLS), EC 2.7.8.26
   Adenosine-GDP-cobinamide + N1-(alpha-D-ribosyl)-5,6-dimethylbenzimidazole → Adenosylcobalamin + GMP + H+  (cytosol)
   Genes: unknown gene

5. precorrin-8X methylmutase (CPC8MM), EC 5.4.99.60
   cobalt-precorrin 8 ⇌ Cobyrinate  (cytosol)
   Genes: g.2215.peg.1492

6. precorrin-8X methylmutase (PC8XM), EC 5.4.99.61
   H+ + Precorrin 8 → Hydrogenobyrinate  (cytosol)
   Genes: g.2215.peg.1492

7. alpha-ribazole 5-phosphate phosphatase (RZ5PP), EC 3.1.3.73
   N1-(5-Phospho-alpha-D-ribosyl)-5,6-dimethylbenzimidazole + H2O → phosphate + N1-(alpha-D-ribosyl)-5,6-dimethylbenzimidazole  (cytosol)
   Genes: unknown gene